ammonia assimilation cycle II in an organism or community that the file does not name
Subsystem of B_fragilis_NCTC9343 (cumbof/muODE), a genome-scale metabolic model of an organism or community that the file does not name. It holds 4 reactions and 4 genes.

1. L-Glutamate:NADP+ oxidoreductase (deaminating), EC 1.4.1.3
   H2O + NADP + L-Glutamate <=> H+ + NADPH + NH3 + 2-Oxoglutarate  (cytosol)
   Genes: NC_003228_3_883 or NC_003228_3_3347 or NC_003228_3_3375
   KEGG R00248; MetaNetX MNXR100086

2. L-Glutamate:ammonia ligase (ADP-forming), EC 6.3.1.2
   ATP + NH3 + L-Glutamate => H+ + ADP + Phosphate + L-Glutamine  (cytosol)
   Genes: NC_003228_3_911
   KEGG R00253; MetaNetX MNXR100024

3. glutamine synthetase, putative, EC 6.3.1.2
   ATP + NH3 + Undecaprenyl-diphospho-N-acetylmuramoyl-(N-acetylglucosamine)-L-alanyl-D-glutamyl-L-lysyl-D-alanyl-D-alanine => H+ + ADP + Phosphate + Undecaprenyl-diphospho-N-acetylmuramoyl-(N-acetylglucosamine)-L-alanyl-D-glutaminyl-L-lysyl-D-alanyl-D-alanine  (cytosol)
   Genes: NC_003228_3_911

4. glutamine synthetase, putative, EC 6.3.1.2
   ATP + NH3 + Undecaprenyl-diphospho-N-acetylmuramoyl--N-acetylglucosamine-L-ala-D-glu-meso-2-6-diaminopimeloyl-D-ala-D-ala => H+ + ADP + Phosphate + Undecaprenyl-diphospho-N-acetylmuramoyl-(N-acetylglucosamine)-L-alanyl-D-glutaminyl-meso-2,6-diaminopimeloyl-D-alanyl-D-alanine  (cytosol)
   Genes: NC_003228_3_911

Genes: NC_003228_3_883, NC_003228_3_3347, NC_003228_3_3375, NC_003228_3_911